One subsystem of ModelinRefCondition_4hba (SystemsBioinformatics/cbmpy), a genome-scale metabolic model of an organism or community that the file does not name: 12 reactions.
The model file names no subsystems; reactions are grouped by the subsystem or pathway that their identifiers have in BiGG, VMH, KEGG or MetaCyc, so a group may be only a fragment of its pathway.

reaction | equation | compartment | EC | gene rule | PMID
beta-D-Glucose-6-phosphate_NADP+ 1-oxoreductase | D-Glucose 6-phosphate + NADP+ -> H+ + NADPH + 6-phospho-D-glucono-1,5-lactone | cytosol | 1.1.1.363, 1.1.1.49 | - | -
6-phosphogluconolactonase | H2O + 6-phospho-D-glucono-1,5-lactone -> H+ + 6-Phospho-D-gluconate | cytosol | 3.1.1.31 | - | -
phosphogluconate dehydrogenase | NADP+ + 6-Phospho-D-gluconate -> CO2 + NADPH + D-Ribulose 5-phosphate | cytosol | 1.1.1.351, 1.1.1.44 | - | -
ribose-5-phosphate isomerase | alpha-D-Ribose 5-phosphate <-> D-Ribulose 5-phosphate | cytosol | 5.3.1.6 | - | -
ribulose 5-phosphate 3-epimerase | D-Ribulose 5-phosphate <-> D-Xylulose 5-phosphate | cytosol | 5.1.3.1 | - | -
transketolase | alpha-D-Ribose 5-phosphate + D-Xylulose 5-phosphate <-> Glyceraldehyde 3-phosphate + Sedoheptulose 7-phosphate | cytosol | 2.2.1.1 | - | -
transaldolase | Glyceraldehyde 3-phosphate + Sedoheptulose 7-phosphate <-> D-Erythrose 4-phosphate + D-Fructose 6-phosphate | cytosol | 2.2.1.2 | - | -
Sedoheptulose 1,7-bisphosphate D-glyceraldehyde-3-phosphate-lyase | Sedoheptulose 1,7-bisphosphate <-> D-Erythrose 4-phosphate + Dihydroxyacetone phosphate | cytosol | 4.1.2, 4.1.2.13 | - | -
transketolase(2) | D-Erythrose 4-phosphate + D-Xylulose 5-phosphate <-> Glyceraldehyde 3-phosphate + D-Fructose 6-phosphate | cytosol | 2.2.1.1 | - | -
phosphofructokinase (s7p) | ATP + Sedoheptulose 7-phosphate -> ADP + H+ + Sedoheptulose 1,7-bisphosphate | cytosol | 2.7.1, 2.7.1.11 | - | -
sedoheptulose-bisphosphatase | H2O + Sedoheptulose 1,7-bisphosphate -> Phosphate + Sedoheptulose 7-phosphate | cytosol | 3.1.3.11, 3.1.3.37 | - | -
glucose 6-phosphate dehydrogenase | D-Glucose 6-phosphate + NADP+ -> H+ + NADPH + 6-phospho-D-glucono-1,5-lactone | cytosol | - | - | -

Subsystem: Pentose phosphate pathway